Pathway: Valine, leucine and isoleucine degradation - Arthrobacter sp. Hiyo8
KEGG pathway arh00280
Organism: Arthrobacter sp. Hiyo8 (Prokaryotes > Bacteria > Actinomycetota > Arthrobacter)
Projected from a reference pathway through KEGG orthologs, so not all of it need apply to this organism.
Class: Metabolism > Amino acid metabolism

Reactions
* L-Leucine <=> 4-Methyl-2-oxopentanoate. L-Leucine + 2-Oxoglutarate <=> 4-Methyl-2-oxopentanoate + L-Glutamate (R01090, EC 2.6.1.42). Catalysed by branched-chain amino acid aminotransferase: AHiyo8_24850, AHiyo8_57920.
* 4-Methyl-2-oxopentanoate + Thiamin diphosphate => 3-Methyl-1-hydroxybutyl-ThPP. 4-Methyl-2-oxopentanoate + Thiamin diphosphate <=> 3-Methyl-1-hydroxybutyl-ThPP + CO2 (R07601, EC 1.2.4.4). Catalysed by 2-oxoisovalerate dehydrogenase E1 component subunit alpha: AHiyo8_14510, AHiyo8_37680, AHiyo8_46810, AHiyo8_57370; 2-oxoisovalerate dehydrogenase E1 component subunit beta: AHiyo8_14500, AHiyo8_37700, AHiyo8_46820, AHiyo8_46830, AHiyo8_57360.
* 3-Methyl-1-hydroxybutyl-ThPP + Enzyme N6-(lipoyl)lysine <=> [Dihydrolipoyllysine-residue (2-methylpropanoyl)transferase] S-(3-methylbutanoyl)dihydrolipoyllysine + Thiamin diphosphate (R07602, EC 1.2.4.4). Catalysed by 2-oxoisovalerate dehydrogenase E1 component subunit alpha: AHiyo8_14510, AHiyo8_37680, AHiyo8_46810, AHiyo8_57370; 2-oxoisovalerate dehydrogenase E1 component subunit beta: AHiyo8_14500, AHiyo8_37700, AHiyo8_46820, AHiyo8_46830, AHiyo8_57360.
* [Dihydrolipoyllysine-residue (2-methylpropanoyl)transferase] S-(3-methylbutanoyl)dihydrolipoyllysine => 3-Methylbutanoyl-CoA + Enzyme N6-(dihydrolipoyl)lysine. 3-Methylbutanoyl-CoA + Enzyme N6-(dihydrolipoyl)lysine <=> CoA + [Dihydrolipoyllysine-residue (2-methylpropanoyl)transferase] S-(3-methylbutanoyl)dihydrolipoyllysine (R04097, EC 2.3.1.168). Catalysed by 2-oxoisovalerate dehydrogenase E2 component (dihydrolipoyl transacylase): AHiyo8_14480, AHiyo8_37710, AHiyo8_46860.
* Enzyme N6-(dihydrolipoyl)lysine => Enzyme N6-(lipoyl)lysine. Enzyme N6-(dihydrolipoyl)lysine + NAD+ <=> Enzyme N6-(lipoyl)lysine + NADH + H+ (R07618, EC 1.8.1.4). Catalysed by dihydrolipoyl dehydrogenase: AHiyo8_11290.
* 3-Methylcrotonyl-CoA => 3-Methylglutaconyl-CoA. ATP + 3-Methylcrotonyl-CoA + HCO3- <=> ADP + Orthophosphate + 3-Methylglutaconyl-CoA (R04138, EC 6.4.1.4). Catalysed by 3-methylcrotonyl-CoA carboxylase beta subunit: AHiyo8_14450.
* Propanoyl-CoA => (S)-Methylmalonyl-CoA. ATP + Propanoyl-CoA + HCO3- <=> ADP + Orthophosphate + (S)-Methylmalonyl-CoA (R01859, EC 6.4.1.3). Catalysed by propionyl-CoA carboxylase beta subunit: AHiyo8_15950; acetyl-CoA/propionyl-CoA/long-chain acyl-CoA carboxylase, biotin carboxylase, biotin carboxyl carrier protein: AHiyo8_14430, AHiyo8_16050, AHiyo8_34360.
* 3-Methyl-2-oxobutanoic acid + Thiamin diphosphate => 2-Methyl-1-hydroxypropyl-ThPP. 3-Methyl-2-oxobutanoic acid + Thiamin diphosphate <=> 2-Methyl-1-hydroxypropyl-ThPP + CO2 (R07599, EC 1.2.4.4). Catalysed by 2-oxoisovalerate dehydrogenase E1 component subunit alpha: AHiyo8_14510, AHiyo8_37680, AHiyo8_46810, AHiyo8_57370; 2-oxoisovalerate dehydrogenase E1 component subunit beta: AHiyo8_14500, AHiyo8_37700, AHiyo8_46820, AHiyo8_46830, AHiyo8_57360.
* 2-Methyl-1-hydroxypropyl-ThPP + Enzyme N6-(lipoyl)lysine <=> [Dihydrolipoyllysine-residue (2-methylpropanoyl)transferase] S-(2-methylpropanoyl)dihydrolipoyllysine + Thiamin diphosphate (R07600, EC 1.2.4.4). Catalysed by 2-oxoisovalerate dehydrogenase E1 component subunit alpha: AHiyo8_14510, AHiyo8_37680, AHiyo8_46810, AHiyo8_57370; 2-oxoisovalerate dehydrogenase E1 component subunit beta: AHiyo8_14500, AHiyo8_37700, AHiyo8_46820, AHiyo8_46830, AHiyo8_57360.
* (S)-3-Methyl-2-oxopentanoic acid + Thiamin diphosphate => 2-Methyl-1-hydroxybutyl-ThPP. (S)-3-Methyl-2-oxopentanoic acid + Thiamin diphosphate <=> 2-Methyl-1-hydroxybutyl-ThPP + CO2 (R07603, EC 1.2.4.4). Catalysed by 2-oxoisovalerate dehydrogenase E1 component subunit alpha: AHiyo8_14510, AHiyo8_37680, AHiyo8_46810, AHiyo8_57370; 2-oxoisovalerate dehydrogenase E1 component subunit beta: AHiyo8_14500, AHiyo8_37700, AHiyo8_46820, AHiyo8_46830, AHiyo8_57360.
* Enzyme N6-(lipoyl)lysine + 2-Methyl-1-hydroxybutyl-ThPP => [Dihydrolipoyllysine-residue (2-methylpropanoyl)transferase] S-(2-methylbutanoyl)dihydrolipoyllysine + Thiamin diphosphate. 2-Methyl-1-hydroxybutyl-ThPP + Enzyme N6-(lipoyl)lysine <=> [Dihydrolipoyllysine-residue (2-methylpropanoyl)transferase] S-(2-methylbutanoyl)dihydrolipoyllysine + Thiamin diphosphate (R07604, EC 1.2.4.4). Catalysed by 2-oxoisovalerate dehydrogenase E1 component subunit alpha: AHiyo8_14510, AHiyo8_37680, AHiyo8_46810, AHiyo8_57370; 2-oxoisovalerate dehydrogenase E1 component subunit beta: AHiyo8_14500, AHiyo8_37700, AHiyo8_46820, AHiyo8_46830, AHiyo8_57360.
* [Dihydrolipoyllysine-residue (2-methylpropanoyl)transferase] S-(2-methylbutanoyl)dihydrolipoyllysine => (S)-2-Methylbutanoyl-CoA + Enzyme N6-(dihydrolipoyl)lysine. (S)-2-Methylbutanoyl-CoA + Enzyme N6-(dihydrolipoyl)lysine <=> CoA + [Dihydrolipoyllysine-residue (2-methylpropanoyl)transferase] S-(2-methylbutanoyl)dihydrolipoyllysine (R03174, EC 2.3.1.168). Catalysed by 2-oxoisovalerate dehydrogenase E2 component (dihydrolipoyl transacylase): AHiyo8_14480, AHiyo8_37710, AHiyo8_46860.
* 2-Methylbut-2-enoyl-CoA => (2S,3S)-3-Hydroxy-2-methylbutanoyl-CoA. (2S,3S)-3-Hydroxy-2-methylbutanoyl-CoA <=> 2-Methylbut-2-enoyl-CoA + H2O (R04204, EC 4.2.1.17). Catalysed by enoyl-CoA hydratase: AHiyo8_29970.
* 2-Methylacetoacetyl-CoA => Propanoyl-CoA + Acetyl-CoA. Propanoyl-CoA + Acetyl-CoA <=> CoA + 2-Methylacetoacetyl-CoA (R00927, EC 2.3.1.16). Catalysed by acetyl-CoA acyltransferase: AHiyo8_10640.
* Acetyl-CoA <=> Acetoacetyl-CoA. 2 Acetyl-CoA <=> CoA + Acetoacetyl-CoA (R00238, EC 2.3.1.16, 2.3.1.9). Catalysed by acetyl-CoA C-acetyltransferase: AHiyo8_30100, AHiyo8_50540, AHiyo8_63110, AHiyo8_63660; acetyl-CoA acyltransferase: AHiyo8_10640.
* [Dihydrolipoyllysine-residue (2-methylpropanoyl)transferase] S-(2-methylpropanoyl)dihydrolipoyllysine => 2-Methylpropanoyl-CoA + Enzyme N6-(dihydrolipoyl)lysine. 2-Methylpropanoyl-CoA + Enzyme N6-(dihydrolipoyl)lysine <=> CoA + [Dihydrolipoyllysine-residue (2-methylpropanoyl)transferase] S-(2-methylpropanoyl)dihydrolipoyllysine (R02662, EC 2.3.1.168). Catalysed by 2-oxoisovalerate dehydrogenase E2 component (dihydrolipoyl transacylase): AHiyo8_14480, AHiyo8_37710, AHiyo8_46860.
* 2-Methylprop-2-enoyl-CoA => (S)-3-Hydroxyisobutyryl-CoA. 2-Methylprop-2-enoyl-CoA + H2O <=> (S)-3-Hydroxyisobutyryl-CoA (R04224, EC 4.2.1.17). Catalysed by enoyl-CoA hydratase: AHiyo8_29970.
* (S)-3-Hydroxyisobutyrate <=> (S)-Methylmalonate semialdehyde. (S)-3-Hydroxyisobutyrate + NAD+ <=> (S)-Methylmalonate semialdehyde + NADH + H+ (R05066, EC 1.1.1.31). Catalysed by 3-hydroxyisobutyrate dehydrogenase: AHiyo8_29980, AHiyo8_32480, AHiyo8_59810.
* 3-Methylcrotonyl-CoA <=> 3-Hydroxyisovaleryl-CoA. 3-Hydroxyisovaleryl-CoA <=> 3-Methylcrotonyl-CoA + H2O (R04137, EC 4.2.1.17). Catalysed by enoyl-CoA hydratase: AHiyo8_29970.
* Acetoacetate <=> Acetoacetyl-CoA. Succinyl-CoA + Acetoacetate <=> Succinate + Acetoacetyl-CoA (R00410, EC 2.8.3.5). Catalysed by 3-oxoacid CoA-transferase subunit A: AHiyo8_14380, AHiyo8_30080; 3-oxoacid CoA-transferase subunit B: AHiyo8_14350, AHiyo8_30090.
* L-Valine <=> 3-Methyl-2-oxobutanoic acid. L-Valine + 2-Oxoglutarate <=> 3-Methyl-2-oxobutanoic acid + L-Glutamate (R01214, EC 2.6.1.42). Catalysed by branched-chain amino acid aminotransferase: AHiyo8_24850, AHiyo8_57920.
* 2-Methyl-3-oxopropanoate => Propanoyl-CoA. 2-Methyl-3-oxopropanoate + CoA + NAD+ <=> Propanoyl-CoA + CO2 + NADH + H+ (R00922, EC 1.2.1.27). Catalysed by malonate-semialdehyde dehydrogenase (acetylating) / methylmalonate-semialdehyde dehydrogenase: AHiyo8_22170, AHiyo8_30030.
* L-Isoleucine <=> (S)-3-Methyl-2-oxopentanoic acid. L-Isoleucine + 2-Oxoglutarate <=> (S)-3-Methyl-2-oxopentanoic acid + L-Glutamate (R02199, EC 2.6.1.42). Catalysed by branched-chain amino acid aminotransferase: AHiyo8_24850, AHiyo8_57920.
* L-3-Aminoisobutanoate <=> (S)-Methylmalonate semialdehyde. L-3-Aminoisobutanoate + 2-Oxoglutarate <=> (S)-Methylmalonate semialdehyde + L-Glutamate (R04188, EC 2.6.1.22). Catalysed by 4-aminobutyrate aminotransferase / (S)-3-amino-2-methylpropionate transaminase / 5-aminovalerate transaminase: AHiyo8_48110.
